Btheta (Unsaif/metabolic_modelling_advancements): Membrane bioenergetics
Organism: Bacteroides thetaiotaomicron
3 reactions and 2 genes.
The model file names no subsystems; reactions are grouped by the subsystem or pathway that their identifiers have in BiGG, VMH, KEGG or MetaCyc, so a group may be only a fragment of its pathway.

reaction | equation | compartment | EC | gene rule | PMID
FMNRy: FMN reductase  NADPH dependent | FMN + H+ + NADPH => NADP+ + Flavin mononucleotide reduced | cytosol | - | NP_811057.1 | -
NADH4: NADH dehydrogenase  Menaquinone 7  no proton | H+ + NADH + Menaquinone 7 => NAD+ + Menaquinol 7 | cytosol | - | NP_810450.1 | -
NTR3B: Nitrate reductase | 2 H+ [cytosol] + Nitrate [cytosol] + Menaquinol 7 [cytosol] => H2O [cytosol] + Nitrite [cytosol] + 2 H+ [extracellular space] + Menaquinone 7 [cytosol] | several | - | - | -